# Cardiolipin Biosynthesis CL(a-13:0/i-14:0/i-18:0/a-17:0) (SMP0046117, PW047023)

Organism: Homo sapiens
Category: Disease

## Description
Cardiolipin (CL) is an important component of the inner mitochondrial membrane where it constitutes about 20% of the total lipid composition. It is essential for the optimal function of numerous enzymes that are involved in mitochondrial energy metabolism. (Wikipedia) Cardiolipin biosynthesis occurs mainly in the mitochondria, but there also exists an alternative synthesis route for CDP-diacylglycerol that takes place in the endoplasmic reticulum. This second route may supplement this pathway. All membrane-localized enzymes are coloured dark green in the image. First, dihydroxyacetone phosphate (or glycerone phosphate) from glycolysis is used by the cytosolic enzyme glycerol-3-phosphate dehydrogenase [NAD(+)] to synthesize sn-glycerol 3-phosphate. Second, the mitochondrial outer membrane enzyme glycerol-3-phosphate acyltransferase esterifies an acyl-group to the sn-1 position of sn-glycerol 3-phosphate to form 1-acyl-sn-glycerol 3-phosphate (lysophosphatidic acid or LPA). Third, the enzyme 1-acyl-sn-glycerol-3-phosphate acyltransferase converts LPA into phosphatidic acid (PA or 1,2-diacyl-sn-glycerol 3-phosphate) by esterifying an acyl-group to the sn-2 position of the glycerol backbone. PA is then transferred to the inner mitochondrial membrane to continue cardiolipin synthesis. Fourth, magnesium-dependent phosphatidate cytidylyltransferase catalyzes the conversion of PA into CDP-diacylglycerol. Fifth, CDP-diacylglycerol--glycerol-3-phosphate 3-phosphatidyltransferase synthesizes phosphatidylglycerophosphate (PGP). Sixth, phosphatidylglycerophosphatase and protein-tyrosine phosphatase dephosphorylates PGP to form phosphatidylglycerol (PG). Last, cardiolipin synthase catalyzes the synthesis of cardiolipin by transferring a phosphatidyl group from a second CDP-diacylglycerol to PG. It requires a divalent metal cation cofactor. Newly synthesized cardiolipins undergo remodeling, a process carried out by the enzyme tafazzin. A mutated tafazzin gene disrupts this post-synthetic remodeling and causes Barth syndrome (BTHS), an X-linked human disease (PMID: 16973164). BTHS patients seem to lack acyl specificity and consequently, many potential cardiolipin species can exist (PMID: 16226238).

## Reactions
1. NADH + Dihydroxyacetone phosphate + Hydrogen Ion => NAD + Glycerol 3-phosphate; enzyme: Glycerol-3-phosphate dehydrogenase [NAD(+)], cytoplasmic (GPD1)
2. Anteisotridecanoyl-CoA + Glycerol 3-phosphate => Coenzyme A + LPA(a-13:0/0:0); enzyme: Glycerol-3-phosphate acyltransferase 1, mitochondrial (GPAM)
3. LPA(a-13:0/0:0) + Isotetradecanoyl-CoA => Coenzyme A + PA(a-13:0/i-14:0); enzyme: 1-acyl-sn-glycerol-3-phosphate acyltransferase epsilon (AGPAT5)
4. Cytidine triphosphate + PA(a-13:0/i-14:0) => CDP-DG(a-13:0/i-14:0) + Pyrophosphate; enzyme: Phosphatidate cytidylyltransferase 2 (CDS2); EC 2.7.7.41
5. CDP-DG(a-13:0/i-14:0) + Glycerol 3-phosphate => Cytidine monophosphate + PGP(a-13:0/i-14:0); enzyme: CDP-diacylglycerol--glycerol-3-phosphate 3-phosphatidyltransferase, mitochondrial (PGS1); EC 2.7.8.5
6. Water + PGP(a-13:0/i-14:0) => PG(a-13:0/i-14:0) + Phosphate; enzyme: Phosphatidylglycerophosphatase and protein-tyrosine phosphatase 1 (PTPMT1)
7. CDP-DG(i-18:0/a-17:0) + PG(a-13:0/i-14:0) => Cytidine monophosphate + CL(a-13:0/i-14:0/i-18:0/a-17:0); enzyme: Cardiolipin synthase (CRLS1)

## Linked pathways
Glycolysis via Dihydroxyacetone phosphate

## Proteins
Phosphatidate cytidylyltransferase 2 (CDS2, O95674); Cardiolipin synthase (CRLS1, Q9UJA2); CDP-diacylglycerol--glycerol-3-phosphate 3-phosphatidyltransferase, mitochondrial (PGS1, Q32NB8); Glycerol-3-phosphate acyltransferase 1, mitochondrial (GPAM, Q9HCL2); Glycerol-3-phosphate dehydrogenase [NAD(+)], cytoplasmic (GPD1, P21695); Phosphatidylglycerophosphatase and protein-tyrosine phosphatase 1 (PTPMT1, Q8WUK0); 1-acyl-sn-glycerol-3-phosphate acyltransferase epsilon (AGPAT5, Q9NUQ2)

## Metabolites
Anteisotridecanoyl-CoA; CDP-DG(a-13:0/i-14:0); CDP-DG(i-18:0/a-17:0); CL(a-13:0/i-14:0/i-18:0/a-17:0); Coenzyme A; Cytidine monophosphate; Cytidine triphosphate; Dihydroxyacetone phosphate; Glycerol 3-phosphate; Hydrogen Ion; Isotetradecanoyl-CoA; LPA(a-13:0/0:0); NAD; NADH; PA(a-13:0/i-14:0); PG(a-13:0/i-14:0); PGP(a-13:0/i-14:0); Phosphate; Pyrophosphate; Water

## References
PMID 16678169, PMID 21173190, PMID 22409430, PMID 18238778, PMID 16460752, PMID 24549054, PMID 7772607, PMID 14702039, PMID 17974005